Pathway: Propanoate metabolism - Mycoplasmoides pneumoniae M129-B7
KEGG pathway mpb00640
Organism: Mycoplasmoides pneumoniae M129-B7 (Prokaryotes > Bacteria > Mycoplasmatota > Mycoplasmoides)
Projected from a reference pathway through KEGG orthologs, so not all of it need apply to this organism.
Class: Metabolism > Carbohydrate metabolism

Reactions:
- Propanoyl phosphate <=> Propanoyl-CoA. Propanoyl-CoA + Orthophosphate <=> Propanoyl phosphate + CoA (R00921, EC 2.3.1.8). Catalysed by phosphate acetyltransferase: C985_0435.
- Enzyme N6-(dihydrolipoyl)lysine => Enzyme N6-(lipoyl)lysine. Enzyme N6-(dihydrolipoyl)lysine + NAD+ <=> Enzyme N6-(lipoyl)lysine + NADH + H+ (R07618, EC 1.8.1.4). Catalysed by dihydrolipoyl dehydrogenase: C985_0393.
- Propanoate <=> Propanoyl phosphate. ATP + Propanoate <=> ADP + Propanoyl phosphate (R01353, EC 2.7.2.1). Catalysed by acetate kinase: C985_0543.
- 2-Hydroxybutanoic acid <=> 2-Oxobutanoate. 2-Hydroxybutanoic acid + NAD+ <=> 2-Oxobutanoate + NADH + H+ (R01000, EC 1.1.1.27). Catalysed by L-lactate dehydrogenase: C985_0679.
